Cofactor and Prosthetic Group Biosynthesis in Bacillus subtilis subsp. subtilis str. 168
Subsystem of Bacillus subtilis 168 iYO844; starch-helper test configuration (mifne/co-cultivation-metabolic-atlas), a genome-scale metabolic model of Bacillus subtilis subsp. subtilis str. 168. It holds 66 reactions and 67 genes.
The model file names no subsystems; reactions are grouped by the subsystem or pathway that their identifiers have in BiGG, VMH, KEGG or MetaCyc, so a group may be only a fragment of its pathway.

1. Acyl-carrier protein synthase, EC 2.7.8.7
   Apoprotein + CoA => Acyl carrier protein + H+ + Adenosine 3',5'-bisphosphate  (cytosol)
   Genes: acpS
   MetaNetX MNXR95403

2. 5-amino-6-(5-phosphoribosylamino)uracil reductase, EC 1.1.1.193
   5-Amino-6-(5'-phosphoribosylamino)uracil + H+ + NADPH => 5-Amino-6-(5'-phosphoribitylamino)uracil + NADP+  (cytosol)
   Genes: ribD
   Rhea 17848, 17846; KEGG R03458; MetaNetX MNXR95898

3. Pyrimidine phosphatase, EC 3.1.3.104, 3.1.3.-
   5-Amino-6-(5'-phosphoribitylamino)uracil + H2O => 4-(1-D-Ribitylamino)-5-aminouracil + Phosphate  (cytosol)
   Rhea 25197, 25200; KEGG R07280; MetaNetX MNXR96145

4. Riboflavin synthase, EC 2.5.1.9, 2.5.1.78
   4-(1-D-Ribitylamino)-5-aminouracil + 3,4-dihydroxy-2-butanone 4-phosphate => 6,7-Dimethyl-8-(1-D-ribityl)lumazine + 2 H2O + Phosphate  (cytosol)
   Genes: ribE and ribH
   KEGG R04457; MetaNetX MNXR97501

5. Riboflavin synthase, EC 2.5.1.9
   2 6,7-Dimethyl-8-(1-D-ribityl)lumazine => 4-(1-D-Ribitylamino)-5-aminouracil + Riboflavin  (cytosol)
   Genes: ribE and ribH
   Rhea 20773, 20774; KEGG R00066; MetaNetX MNXR103430

6. Riboflavin kinase, EC 2.7.1.26
   ATP + Riboflavin => ADP + FMN + H+  (cytosol)
   Genes: ribR or ribC
   Rhea 14360, 14359; KEGG R00549; MetaNetX MNXR103429

7. FMN adenylyltransferase, EC 2.7.7.2
   ATP + FMN + H+ <=> FAD + Diphosphate  (cytosol)
   Genes: ribC
   Rhea 17239, 17240; KEGG R00161; MetaNetX MNXR95501

8. 4-amino-4-deoxychorismate synthase, EC 2.6.1.85
   Chorismate + L-Glutamine => 4-amino-4-deoxychorismate + L-Glutamate  (cytosol)
   Genes: pabB and pabA
   Rhea 11672, 11675; KEGG R01716; MetaNetX MNXR95440

9. 4-aminobenzoate synthase, EC 4.1.3.38
   4-amino-4-deoxychorismate => 4-Aminobenzoate + H+ + Pyruvate  (cytosol)
   Genes: pabC
   Rhea 16201, 16203; KEGG R05553; MetaNetX MNXR95436

10. 1-deoxy-D-xylulose 5-phosphate synthase, EC 2.2.1.7
   Glyceraldehyde 3-phosphate + H+ + Pyruvate => CO2 + 1-deoxy-D-xylulose 5-phosphate  (cytosol)
   Genes: dxs
   Rhea 12605, 12607; KEGG R05636; MetaNetX MNXR97831

11. 1-deoxy-D-xylulose reductoisomerase, EC 1.1.1.267
   1-deoxy-D-xylulose 5-phosphate + H+ + NADPH => 2-C-methyl-D-erythritol 4-phosphate + NADP+  (cytosol)
   Genes: dxr
   Rhea 13720, 13717; KEGG R05688; MetaNetX MNXR97830

12. 2-C-methyl-D-erythritol 4-phosphate cytidylyltransferase, EC 2.7.7.60
   2-C-methyl-D-erythritol 4-phosphate + CTP + H+ => 4-(cytidine 5'-diphospho)-2-C-methyl-D-erythritol + Diphosphate  (cytosol)
   Genes: ispD
   Rhea 13430, 13429; KEGG R05633; MetaNetX MNXR96807

13. 4-(cytidine 5'-diphospho)-2-C-methyl-D-erythritol kinase, EC 2.7.1.148
   4-(cytidine 5'-diphospho)-2-C-methyl-D-erythritol + ATP => 2-phospho-4-(cytidine 5'-diphospho)-2-C-methyl-D-erythritol + ADP + H+  (cytosol)
   Genes: ispE
   Rhea 18437, 18440; KEGG R05634; MetaNetX MNXR96558

14. 2-C-methyl-D-erythritol 2,4-cyclodiphosphate synthase, EC 4.6.1.12
   2-phospho-4-(cytidine 5'-diphospho)-2-C-methyl-D-erythritol => 2-C-methyl-D-erythritol 2,4-cyclodiphosphate + CMP  (cytosol)
   Genes: ispF
   Rhea 23864, 23867; KEGG R05637; MetaNetX MNXR101424

15. 2C-methyl-D-erythritol 2,4 cyclodiphosphate dehydratase
   2-C-methyl-D-erythritol 2,4-cyclodiphosphate + NADH => 1-hydroxy-2-methyl-2-(E)-butenyl 4-diphosphate + H2O + NAD+  (cytosol)
   Genes: ispG
   MetaNetX MNXR101448

16. 1-hydroxy-2-methyl-2-(E)-butenyl 4-diphosphate reductase (dmpp), EC 1.17.1.2
   1-hydroxy-2-methyl-2-(E)-butenyl 4-diphosphate + H+ + NADH => Dimethylallyl diphosphate + H2O + NAD+  (cytosol)
   Genes: ispH
   MetaNetX MNXR97524

17. Dimethylallyltranstransferase, EC 2.5.1.1
   Dimethylallyl diphosphate + Isopentenyl diphosphate => Geranyl diphosphate + Diphosphate  (cytosol)
   Genes: ispA
   Rhea 22410, 22409; KEGG R01658; MetaNetX MNXR97512

18. Geranyltranstransferase, EC 2.5.1.10
   Geranyl diphosphate + Isopentenyl diphosphate => Farnesyl diphosphate + Diphosphate  (cytosol)
   Genes: ispA
   Rhea 19361, 19364; KEGG R02003; MetaNetX MNXR99634

19. Isopentenyl-diphosphate D-isomerase, EC 5.3.3.2
   Isopentenyl diphosphate <=> Dimethylallyl diphosphate  (cytosol)
   Genes: fni
   Rhea 23286, 23287; KEGG R01123; MetaNetX MNXR100796

20. 1-hydroxy-2-methyl-2-(E)-butenyl 4-diphosphate reductase (ipdp), EC 1.17.1.2
   1-hydroxy-2-methyl-2-(E)-butenyl 4-diphosphate + H+ + NADH => H2O + Isopentenyl diphosphate + NAD+  (cytosol)
   Genes: ispH
   MetaNetX MNXR100874

21. Dihydrofolate synthase, EC 6.3.2.12, 6.3.2.17
   ATP + Dihydropteroate + L-Glutamate => ADP + 7,8-Dihydrofolate + H+ + Phosphate  (cytosol)
   Genes: folC
   Rhea 23585, 23587; KEGG R02237; MetaNetX MNXR140043

22. Dihydrofolate reductase, EC 1.5.1.3
   7,8-Dihydrofolate + H+ + NADPH <=> NADP+ + 5,6,7,8-Tetrahydrofolate  (cytosol)
   Genes: dfrA
   Rhea 15010, 15009; KEGG R00939; MetaNetX MNXR97401

23. Glutamyl-tRNA synthetase, EC 6.1.1.17, 6.1.1.24
   ATP + L-Glutamate + TRNA (Glu) => AMP + L-Glutamyl-tRNA(Glu) + Diphosphate  (cytosol)
   Genes: gltX
   KEGG R05578; MetaNetX MNXR100295

24. Glutamyl-tRNA reductase, EC 1.2.1.70
   L-Glutamyl-tRNA(Glu) + H+ + NADPH => L-Glutamate 1-semialdehyde + NADP+ + TRNA (Glu)  (cytosol)
   Genes: hemA
   KEGG R04109; MetaNetX MNXR100294

25. Glutamate-1-semialdehyde aminotransferase, EC 5.4.3.8
   L-Glutamate 1-semialdehyde => 5-Amino-4-oxopentanoate  (cytosol)
   Genes: hemL or gsaB
   Rhea 14265, 14267; KEGG R02272; MetaNetX MNXR99850

26. Porphobilinogen synthase, EC 4.2.1.24
   2 5-Amino-4-oxopentanoate => 2 H2O + H+ + Porphobilinogen  (cytosol)
   Genes: hemB
   Rhea 24064, 24066; KEGG R00036; MetaNetX MNXR103095

27. Hydroxymethylbilane synthase, EC 2.5.1.61, 4.3.1.8
   H2O + 4 Porphobilinogen => Hydroxymethylbilane + 4 Ammonium  (cytosol)
   Genes: hemC
   Rhea 13187, 13186; KEGG R00084; MetaNetX MNXR100658

28. Uroporphyrinogen-III synthase, EC 4.2.1.75
   Hydroxymethylbilane => H2O + Uroporphyrinogen III  (cytosol)
   Genes: hemD
   Rhea 18966, 18968; KEGG R03165; MetaNetX MNXR105139

29. Uroporphyrinogen decarboxylase (uroporphyrinogen III), EC 4.1.1.37
   4 H+ + Uroporphyrinogen III => 4 CO2 + Coproporphyrinogen III  (cytosol)
   Genes: hemE
   Rhea 19868, 19865; KEGG R03197; MetaNetX MNXR105140

30. Coproporphyrinogen oxidase (O2 required), EC 1.3.3.3
   Coproporphyrinogen III + 2 H+ + O2 => 2 CO2 + 2 H2O + Protoporphyrinogen IX  (cytosol)
   Genes: hemN or hemZ
   Rhea 18257, 18258; KEGG R03220; MetaNetX MNXR96880

31. Protoporphyrinogen oxidase (aerobic), EC 1.3.3.4
   1.5 O2 + Protoporphyrinogen IX => 3 H2O + Protoporphyrin  (cytosol)
   Genes: hemY
   MetaNetX MNXR103128

32. Aspartate 1-decarboxylase, EC 4.1.1.15, 4.1.1.11
   L-Aspartate + H+ => Beta-Alanine + CO2  (cytosol)
   Genes: panD
   Rhea 19500, 19499; KEGG R00489; MetaNetX MNXR96077

33. Pantothenate synthase, EC 6.3.2.1
   Beta-Alanine + ATP + (R)-Pantoate => AMP + H+ + (R)-Pantothenate + Diphosphate  (cytosol)
   Genes: panC
   Rhea 10914, 10913; KEGG R02473; MetaNetX MNXR102345

34. Pantothenate kinase, EC 2.7.1.33
   ATP + (R)-Pantothenate => D-4'-Phosphopantothenate + ADP + H+  (cytosol)
   Genes: coaA
   Rhea 16376, 16375; KEGG R03018; MetaNetX MNXR103050

35. L-aspartate oxidase, EC 1.4.3.16
   L-Aspartate + O2 => Hydrogen peroxide + H+ + Iminoaspartate  (cytosol)
   Genes: nadB
   Rhea 25879, 25878; KEGG R00481; MetaNetX MNXR96094

36. Quinolinate synthase, EC 2.5.1.72
   Dihydroxyacetone phosphate + Iminoaspartate => 2 H2O + Phosphate + Quinolinate  (cytosol)
   Genes: nadA
   Rhea 25889, 25891; KEGG R04292; MetaNetX MNXR103400

37. Nicotinate-nucleotide diphosphorylase (carboxylating), EC 2.4.2.19
   2 H+ + 5-Phospho-alpha-D-ribose 1-diphosphate + Quinolinate => CO2 + Nicotinate D-ribonucleotide + Diphosphate  (cytosol)
   Genes: nadC
   Rhea 12735, 12733; KEGG R03348; MetaNetX MNXR101980

38. 6-carboxyhexanoate-CoA ligase, EC 6.2.1.14
   ATP + CoA + Pimelate => AMP + Pimeloyl-CoA + Diphosphate  (cytosol)
   Genes: bioW
   Rhea 14784, 14782; KEGG R03209; MetaNetX MNXR96667

39. 8-amino-7-oxononanoate synthase, EC 2.3.1.47
   L-Alanine + H+ + Pimeloyl-CoA => 8-Amino-7-oxononanoate + CO2 + CoA  (cytosol)
   Genes: bioFC
   Rhea 20713, 20715; KEGG R03210; MetaNetX MNXR95854

40. Adenosylmethionine-8-amino-7-oxononanoate transaminase, EC 2.6.1.62
   8-Amino-7-oxononanoate + S-Adenosyl-L-methionine <=> S-Adenosyl-4-methylthio-2-oxobutanoate + 7,8-Diaminononanoate  (cytosol)
   Genes: bioK
   Rhea 16863, 16861; KEGG R03231; MetaNetX MNXR95806

41. Dethiobiotin synthase, EC 6.3.3.3
   ATP + CO2 + 7,8-Diaminononanoate => ADP + Dethiobiotin + 3 H+ + Phosphate  (cytosol)
   Genes: bioD
   Rhea 15807, 15808; KEGG R03182; MetaNetX MNXR97180

42. 3,4-Dihydroxy-2-butanone-4-phosphate synthase, EC 4.1.99.12
   D-Ribulose 5-phosphate => 3,4-dihydroxy-2-butanone 4-phosphate + Formate + H+  (cytosol)
   Genes: ribBA
   KEGG R07281; MetaNetX MNXR97178

43. Hydroxyethylthiazole kinase, EC 2.7.1.50
   4-Methyl-5-(2-hydroxyethyl)-thiazole + ATP => 4-Methyl-5-(2-phosphoethyl)-thiazole + ADP + H+  (cytosol)
   Genes: thiM
   Rhea 24213, 24215; KEGG R04448; MetaNetX MNXR100611

44. Thiamine-phosphate diphosphorylase, EC 2.5.1.3
   2-Methyl-4-amino-5-hydroxymethylpyrimidine diphosphate + 4-Methyl-5-(2-phosphoethyl)-thiazole + H+ => Diphosphate + Thiamin monophosphate  (cytosol)
   Genes: thiE
   Rhea 22328, 22329; KEGG R03223; MetaNetX MNXR104908

45. Thiamine-phosphate kinase, EC 2.7.4.16
   ATP + Thiamin monophosphate => ADP + Thiamine diphosphate  (cytosol)
   Genes: thiL
   Rhea 15913, 15916; KEGG R00617; MetaNetX MNXR104907

46. GTP cyclohydrolase I, EC 3.5.4.16
   GTP + H2O => 2-Amino-4-hydroxy-6-(erythro-1,2,3-trihydroxypropyl)dihydropteridine triphosphate + Formate + H+  (cytosol)
   Genes: folEA
   Rhea 17476, 17473; KEGG R00424; MetaNetX MNXR100453

47. GTP diphosphokinase, EC 2.7.6.5
   ATP + GTP => AMP + Guanosine 3'-diphosphate 5'-triphosphate + H+  (cytosol)
   Genes: rsh
   Rhea 22091, 22089; KEGG R00429; MetaNetX MNXR100457

48. Heme A synthase, EC 1.3
   H2O + Heme O C49H56FeN4O5 => 4 H+ + Heme A C49H55FeN4O6  (cytosol)
   Genes: ctaA
   KEGG R07412; MetaNetX MNXR100591

49. Hydroxymethylpyrimidine kinase (ATP), EC 2.7.1.49
   4-Amino-5-hydroxymethyl-2-methylpyrimidine + ATP => 4-Amino-2-methyl-5-phosphomethylpyrimidine + ADP + H+  (cytosol)
   Genes: thiD or pdxK
   MetaNetX MNXR143164

50. Phosphomethylpyrimidine kinase, EC 2.7.4.7
   4-Amino-2-methyl-5-phosphomethylpyrimidine + ATP => 2-Methyl-4-amino-5-hydroxymethylpyrimidine diphosphate + ADP  (cytosol)
   Genes: pdxK or thiD
   MetaNetX MNXR143305

51. 3-methyl-2-oxobutanoate hydroxymethyltransferase, EC 2.1.2.11
   3-Methyl-2-oxobutanoate + H2O + 5,10-Methylenetetrahydrofolate => 2-Dehydropantoate + 5,6,7,8-Tetrahydrofolate  (cytosol)
   Genes: panB
   Rhea 11824, 11827; KEGG R01226; MetaNetX MNXR101702

52. 2-dehydropantoate 2-reductase, EC 1.1.1.169
   2-Dehydropantoate + H+ + NADPH => NADP+ + (R)-Pantoate  (cytosol)
   Genes: panE
   Rhea 16233, 16234; KEGG R02472; MetaNetX MNXR97779

53. NAD kinase, EC 2.7.1.23
   ATP + NAD+ => ADP + H+ + NADP+  (cytosol)
   Genes: ppnKA
   Rhea 18631, 18632; KEGG R00104; MetaNetX MNXR101882

54. NAD synthase (nh3), EC 6.3.5.1, 6.3.1.5
   ATP + Deamino-NAD+ + Ammonium => AMP + H+ + NAD+ + Diphosphate  (cytosol)
   Genes: nadE
   Rhea 21188, 21190; KEGG R00189; MetaNetX MNXR101897

55. Nicotinamide-nucleotide adenylyltransferase, EC 2.7.7.18, 2.7.7.1
   ATP + H+ + NMN <=> NAD+ + Diphosphate  (cytosol)
   Genes: nadD
   Rhea 21361, 21362; KEGG R00137; MetaNetX MNXR95841

56. Nicotinamidase, EC 3.5.1.19
   H2O + Nicotinamide => Nicotinate + Ammonium  (cytosol)
   Genes: pncA
   Rhea 14545, 14547; KEGG R01268; MetaNetX MNXR101977

57. Phosphopantothenoylcysteine decarboxylase, EC 4.1.1.36
   N-((R)-4-Phosphopantothenoyl)-L-cysteine + H+ => CO2 + Pantetheine 4'-phosphate  (cytosol)
   Genes: coaBC
   Rhea 16793, 16796; KEGG R03269; MetaNetX MNXR103098

58. Pantetheine-phosphate adenylyltransferase, EC 2.7.7.3
   ATP + H+ + Pantetheine 4'-phosphate <=> Dephospho-CoA + Diphosphate  (cytosol)
   Genes: coaD
   Rhea 19803, 19802; KEGG R03035; MetaNetX MNXR95892

59. Dephospho-CoA kinase, EC 2.7.1.24
   ATP + Dephospho-CoA => ADP + CoA + H+  (cytosol)
   Genes: coaE
   Rhea 18248, 18245; KEGG R00130; MetaNetX MNXR97762

60. O-succinylbenzoate-CoA synthase, EC 4.2.1.113
   2-Succinyl-6-hydroxy-2,4-cyclohexadiene-1-carboxylate => H2O + O-Succinylbenzoate  (cytosol)
   Genes: menC
   Rhea 10196, 10199; KEGG R04031; MetaNetX MNXR108605

61. O-succinylbenzoate-CoA ligase, EC 6.2.1.26
   ATP + CoA + O-Succinylbenzoate => AMP + Diphosphate + O-Succinylbenzoyl-CoA  (cytosol)
   Genes: menE
   Rhea 17012, 17011; KEGG R04030; MetaNetX MNXR104612

62. Naphthoate synthase, EC 4.1.3.36
   O-Succinylbenzoyl-CoA => CoA + 1,4-Dihydroxy-2-naphthoate  (cytosol)
   Genes: menB
   Rhea 15526, 15528; KEGG R04150; MetaNetX MNXR102012

63. Isochorismate synthase, EC 5.4.4.2
   Chorismate <=> Isochorismate  (cytosol)
   Genes: menF or dhbC
   Rhea 18986, 18985; KEGG R01717; MetaNetX MNXR100784

64. Isochorismatase, EC 3.3.2.1
   H2O + Isochorismate => 2,3-Dihydro-2,3-dihydroxybenzoate + Pyruvate  (cytosol)
   Genes: dhbB
   Rhea 11112, 11115; KEGG R03037; MetaNetX MNXR100785

65. 2,3-dihydro-2,3-dihydroxybenzoate dehydrogenase, EC 1.3.1.28
   2,3-Dihydro-2,3-dihydroxybenzoate + NAD+ <=> 2,3-Dihydroxybenzoate + H+ + NADH  (cytosol)
   Genes: dhbA
   Rhea 23826, 23827; KEGG R01505; MetaNetX MNXR97368

66. 2,3-dihydroxybenzoate adenylate synthase, EC 2.7.7.58
   2,3-Dihydroxybenzoate + ATP + H+ => (2,3-Dihydroxybenzoyl)adenylate + Diphosphate  (cytosol)
   Genes: dhbE
   Rhea 20231, 20229; KEGG R01504; MetaNetX MNXR97369